One subsystem of 1574624.5 (emmamglass/ProbioticsAndWomensHealth), a genome-scale metabolic model of Cutibacterium namnetense: 7 reactions and 12 genes.
The model file names no subsystems; reactions are grouped by the subsystem or pathway that their identifiers have in BiGG, VMH, KEGG or MetaCyc, so a group may be only a fragment of its pathway.
Identifiers like wei:EQG49_11970 are KEGG genes, often of other species, which seem to stand in for this genome's matching genes.

1. primary_alcohol:NAD+ oxidoreductase, EC 1.1.1.1, 1.1.1.71
   1-Alcohol + NAD ⇌ RCHO + NADH + H+  (cytosol)
   Genes: wei:EQG49_11970 or lbj:LBJ_2359 or bul:BW21_1944 or reh:H16_B1699 or pac:PPA0539

2. Aldehyde:NAD+ oxidoreductase, EC 1.2.1.3, 1.2.1.5
   H2O + NAD + RCHO ⇌ Fatty acid + NADH + 2 H+  (cytosol)
   Genes: sld:T261_0279

3. Butanoyl-CoA:oxygen 2-oxidoreductase, EC 1.3.3.6, 1.3.8.1, 1.3.99.-
   Butyryl-CoA + FAD ⇌ Crotonyl-CoA + FADH2  (cytosol)
   Genes: gtn:GTNG_3338 or fnu:FN1424 or cdo:CDOO_09020 or doe:DENOEST_0759

4. Probable Enoyl-Coa Hydratase/Isomerase, EC 4.2.1.-, 4.2.1.17, 4.2.1.55
   Crotonyl-CoA + H2O ⇌ (S)-3-Hydroxybutyryl-CoA  (cytosol)
   Genes: dex:HWD60_13890 or pak:HMPREF0675_4955

5. Lauroyl-CoA:(acceptor) 2,3-oxidoreductase, EC 1.3.3.6, 1.3.99.-, 1.3.99.13
   FADH2 + (2E)-Dodecenoyl-CoA → Lauroyl-CoA + FAD  (cytosol)
   Genes: cdo:CDOO_09020

6. Octanoyl-CoA:oxygen 2-oxidoreductase, EC 1.3.3.6, 1.3.99.-, 1.3.99.13
   FADH2 + (2E)-Octenoyl-CoA → Octanoyl-CoA + FAD  (cytosol)
   Genes: cdo:CDOO_09020

7. Decanoyl-CoA:(acceptor) 2,3-oxidoreductase, EC 1.3.3.6, 1.3.99.-, 1.3.99.13
   FADH2 + (2E)-Decenoyl-CoA → Decanoyl-CoA + FAD  (cytosol)
   Genes: cdo:CDOO_09020

Genes: dex:HWD60_13890, pak:HMPREF0675_4955, wei:EQG49_11970, lbj:LBJ_2359, bul:BW21_1944, reh:H16_B1699, pac:PPA0539, gtn:GTNG_3338, fnu:FN1424, cdo:CDOO_09020, doe:DENOEST_0759, sld:T261_0279

Subsystem: Fatty Acid Degradation